Cardiolipin Biosynthesis CL(18:1(9Z)/18:1(11Z)/22:5(7Z,10Z,13Z,16Z,19Z)/20:4(5Z,8Z,11Z,14Z)) (SMP0029027, PW029904)

Organism: Homo sapiens
Category: Metabolic

Summary
Cardiolipin (CL) is an important component of the inner mitochondrial membrane where it constitutes about 20% of the total lipid composition. It is essential for the optimal function of numerous enzymes that are involved in mitochondrial energy metabolism. (Wikipedia) Cardiolipin biosynthesis occurs mainly in the mitochondria, but there also exists an alternative synthesis route for CDP-diacylglycerol that takes place in the endoplasmic reticulum. This second route may supplement this pathway. All membrane-localized enzymes are coloured dark green in the image. First, dihydroxyacetone phosphate (or glycerone phosphate) from glycolysis is used by the cytosolic enzyme glycerol-3-phosphate dehydrogenase [NAD(+)] to synthesize sn-glycerol 3-phosphate. Second, the mitochondrial outer membrane enzyme glycerol-3-phosphate acyltransferase esterifies an acyl-group to the sn-1 position of sn-glycerol 3-phosphate to form 1-acyl-sn-glycerol 3-phosphate (lysophosphatidic acid or LPA). Third, the enzyme 1-acyl-sn-glycerol-3-phosphate acyltransferase converts LPA into phosphatidic acid (PA or 1,2-diacyl-sn-glycerol 3-phosphate) by esterifying an acyl-group to the sn-2 position of the glycerol backbone. PA is then transferred to the inner mitochondrial membrane to continue cardiolipin synthesis. Fourth, magnesium-dependent phosphatidate cytidylyltransferase catalyzes the conversion of PA into CDP-diacylglycerol. Fifth, CDP-diacylglycerol--glycerol-3-phosphate 3-phosphatidyltransferase synthesizes phosphatidylglycerophosphate (PGP). Sixth, phosphatidylglycerophosphatase and protein-tyrosine phosphatase dephosphorylates PGP to form phosphatidylglycerol (PG). Last, cardiolipin synthase catalyzes the synthesis of cardiolipin by transferring a phosphatidyl group from a second CDP-diacylglycerol to PG. It requires a divalent metal cation cofactor.

Reactions
1. NADH + Dihydroxyacetone phosphate + Hydrogen Ion => NAD + Glycerol 3-phosphate; enzyme: Glycerol-3-phosphate dehydrogenase [NAD(+)], cytoplasmic (GPD1)
2. Oleoyl-CoA + Glycerol 3-phosphate => Coenzyme A + LPA(18:1(9Z)/0:0); enzyme: Glycerol-3-phosphate acyltransferase 1, mitochondrial (GPAM)
3. LPA(18:1(9Z)/0:0) + cis-Vaccenoyl-CoA => Coenzyme A + PA(18:1(9Z)/18:1(11Z)); enzyme: 1-acyl-sn-glycerol-3-phosphate acyltransferase epsilon (AGPAT5)
4. Cytidine triphosphate + PA(18:1(9Z)/18:1(11Z)) => CDP-DG(18:1(9Z)/18:1(11Z)) + Pyrophosphate; enzyme: Phosphatidate cytidylyltransferase 2 (CDS2); EC 2.7.7.41
5. CDP-DG(18:1(9Z)/18:1(11Z)) + Glycerol 3-phosphate => Cytidine monophosphate + PGP(18:1(9Z)/18:1(11Z)); enzyme: CDP-diacylglycerol--glycerol-3-phosphate 3-phosphatidyltransferase, mitochondrial (PGS1); EC 2.7.8.5
6. Water + PGP(18:1(9Z)/18:1(11Z)) => PG(18:1(9Z)/18:1(11Z)) + Phosphate; enzyme: Phosphatidylglycerophosphatase and protein-tyrosine phosphatase 1 (PTPMT1)
7. PG(18:1(9Z)/18:1(11Z)) + CDP-DG(22:5(7Z,10Z,13Z,16Z,19Z)/20:4(5Z,8Z,11Z,14Z)) => Cytidine monophosphate + CL(18:1(9Z)/18:1(11Z)/22:5(7Z,10Z,13Z,16Z,19Z)/20:4(5Z,8Z,11Z,14Z)); enzyme: Cardiolipin synthase (CRLS1)

Linked pathways
Glycolysis via Dihydroxyacetone phosphate

Proteins
Phosphatidate cytidylyltransferase 2 (CDS2, O95674); Cardiolipin synthase (CRLS1, Q9UJA2); CDP-diacylglycerol--glycerol-3-phosphate 3-phosphatidyltransferase, mitochondrial (PGS1, Q32NB8); Glycerol-3-phosphate acyltransferase 1, mitochondrial (GPAM, Q9HCL2); Glycerol-3-phosphate dehydrogenase [NAD(+)], cytoplasmic (GPD1, P21695); Phosphatidylglycerophosphatase and protein-tyrosine phosphatase 1 (PTPMT1, Q8WUK0); 1-acyl-sn-glycerol-3-phosphate acyltransferase epsilon (AGPAT5, Q9NUQ2)

Metabolites
CDP-DG(18:1(9Z)/18:1(11Z)); CDP-DG(22:5(7Z,10Z,13Z,16Z,19Z)/20:4(5Z,8Z,11Z,14Z)); CL(18:1(9Z)/18:1(11Z)/22:5(7Z,10Z,13Z,16Z,19Z)/20:4(5Z,8Z,11Z,14Z)); Coenzyme A; Cytidine monophosphate; Cytidine triphosphate; Dihydroxyacetone phosphate; Glycerol 3-phosphate; Hydrogen Ion; LPA(18:1(9Z)/0:0); NAD; NADH; Oleoyl-CoA; PA(18:1(9Z)/18:1(11Z)); PG(18:1(9Z)/18:1(11Z)); PGP(18:1(9Z)/18:1(11Z)); Phosphate; Pyrophosphate; Water; cis-Vaccenoyl-CoA

References
PMID 16678169, PMID 21173190, PMID 22409430, PMID 18238778, PMID 16460752, PMID 24549054, PMID 7772607, PMID 14702039, PMID 17974005